# Thiamine metabolism - Streptococcus suis 05ZYH33 (serotype 2)
KEGG pathway ssu00730
Organism: Streptococcus suis 05ZYH33 (serotype 2) (Prokaryotes > Bacteria > Bacilli > Streptococcus)
The steps and any description are KEGG's general ones. This genome's genes are matched to them by orthology.
Class: Metabolism > Metabolism of cofactors and vitamins

Thiamine salvage pathway, HMP/HET => TMP (module M00899, complete in this genome):
1) 5-(2-Hydroxyethyl)-4-methylthiazole => 4-Methyl-5-(2-phosphooxyethyl)thiazole. ATP + 5-(2-Hydroxyethyl)-4-methylthiazole <=> ADP + 4-Methyl-5-(2-phosphooxyethyl)thiazole (R04448, EC 2.7.1.50). Catalysed by hydroxyethylthiazole kinase: SSU05_0734.
2) New starting compound: 4-Amino-5-hydroxymethyl-2-methylpyrimidine => 4-Amino-2-methyl-5-(phosphooxymethyl)pyrimidine. ATP + 4-Amino-5-hydroxymethyl-2-methylpyrimidine <=> ADP + 4-Amino-2-methyl-5-(phosphooxymethyl)pyrimidine (R03471, EC 2.7.1.49). Catalysed by hydroxymethylpyrimidine/phosphomethylpyrimidine kinase: SSU05_0733.
3) 4-Amino-2-methyl-5-(phosphooxymethyl)pyrimidine => 4-Amino-5-hydroxymethyl-2-methylpyrimidine diphosphate. ATP + 4-Amino-2-methyl-5-(phosphooxymethyl)pyrimidine <=> ADP + 4-Amino-5-hydroxymethyl-2-methylpyrimidine diphosphate (R04509, EC 2.7.4.7). Catalysed by hydroxymethylpyrimidine/phosphomethylpyrimidine kinase: SSU05_0733.
4) 4-Amino-5-hydroxymethyl-2-methylpyrimidine diphosphate + 4-Methyl-5-(2-phosphooxyethyl)thiazole => Thiamin monophosphate. 4-Amino-5-hydroxymethyl-2-methylpyrimidine diphosphate + 4-Methyl-5-(2-phosphooxyethyl)thiazole <=> Diphosphate + Thiamin monophosphate (R03223, EC 2.5.1.3). Catalysed by thiamine-phosphate pyrophosphorylase: SSU05_0735.

Further reactions:
Adenylyl-[sulfur-carrier protein] => Thiocarboxy-[sulfur-carrier protein]. [Enzyme]-S-sulfanylcysteine + Adenylyl-[sulfur-carrier protein] + Reduced acceptor <=> AMP + Thiocarboxy-[sulfur-carrier protein] + [Enzyme]-cysteine + Acceptor (R07461, EC 2.8.1.4). Catalysed by tRNA uracil 4-sulfurtransferase: SSU05_0777.
4-Amino-5-hydroxymethyl-2-methylpyrimidine diphosphate + 2-(2-Carboxy-4-methylthiazol-5-yl)ethyl phosphate => Thiamin monophosphate. 4-Amino-5-hydroxymethyl-2-methylpyrimidine diphosphate + 2-(2-Carboxy-4-methylthiazol-5-yl)ethyl phosphate <=> Thiamin monophosphate + Diphosphate + CO2 (R10712, EC 2.5.1.3). Catalysed by thiamine-phosphate pyrophosphorylase: SSU05_0735.
Thiamin monophosphate => Thiamine. Thiamin monophosphate + H2O <=> Thiamine + Orthophosphate (R02135, EC 3.1.3.100). Catalysed by ribosome biogenesis GTPase / thiamine phosphate phosphatase: SSU05_1994.
Thiamine => Thiamin diphosphate. ATP + Thiamine <=> AMP + Thiamin diphosphate (R00619, EC 2.7.6.2). Catalysed by thiamine pyrophosphokinase: SSU05_1992.
Thiamin diphosphate => Thiamin monophosphate. Thiamin diphosphate + H2O <=> Thiamin monophosphate + Orthophosphate (R00615, EC 3.6.1.-). Catalysed by ribosome biogenesis GTPase / thiamine phosphate phosphatase: SSU05_1994.
Thiamin diphosphate => Thiamin triphosphate. Thiamin diphosphate + ADP <=> Thiamin triphosphate + AMP (R11319, EC 2.7.4.3). Catalysed by adenylate kinase: SSU05_0091.
[Enzyme]-cysteine + L-Cysteine => [Enzyme]-S-sulfanylcysteine. [Enzyme]-cysteine + L-Cysteine <=> [Enzyme]-S-sulfanylcysteine + L-Alanine (R07460, EC 2.8.1.7). Catalysed by cysteine desulfurase: SSU05_0776, SSU05_1066.

Modules complete in this genome:
Thiamine salvage pathway, HMP/HET => TMP (M00899)
